LPL_RA3 (Devlin-Moyer/macaw): Carbon fixation in photosynthetic organisms
Organism: Lactiplantibacillus plantarum WCFS1
3 reactions and 6 genes.

- Orthophosphate + D-Fructose 6-phosphate <=> H2O + Acetyl phosphate + D-Erythrose 4-phosphate in the system. D-fructose-6-phosphate D-erythrose-4-phosphate-lyase (adding phosphate; acetyl-phosphate-forming) (EC 4.1.2.22), encoded by lp_2659 or lp_3551.
- D-Fructose 6-phosphate + D-Glyceraldehyde 3-phosphate <=> D-Xylulose 5-phosphate + D-Erythrose 4-phosphate in the system. D-Fructose 6-phosphate:D-glyceraldehyde-3-phosphate glycolaldehyde transferase (EC 2.2.1.1), encoded by lp_3538 or lp_1083 or lp_3135.
- Sedoheptulose 1,7-bisphosphate <=> Glycerone phosphate + D-Erythrose 4-phosphate in the system. sedoheptulose 1,7-bisphosphate D-glyceraldehyde-3-phosphate-lyase (EC 4.1.2.13), encoded by lp_0330.